Model Exported from COBRA Toolbox (SergioPachonDotor/Methanosarcina-acetivorans-model): genome-scale metabolic model of Methanosarcina acetivorans C2A
File iMAC868_GSM.xml in the GitHub repository SergioPachonDotor/Methanosarcina-acetivorans-model.

The model has 845 reactions, 718 metabolites and 864 genes. Metabolites by compartment: cytoplasm 650, extracellular 68.
The model file names no subsystems; reactions are grouped by the subsystem or pathway that their identifiers have in BiGG, VMH, KEGG or MetaCyc, so a group may be only a fragment of its pathway.

Subsystems (reactions, genes):
- Reactions with no subsystem: 211, 140
- Nucleotide Salvage Pathway: 65, 26
- Transport: 63, 161
- Cofactor and Prosthetic Group Biosynthesis: 53, 56
- Vitamins & Cofactor Biosynthesis: 32, 22
- Lipid & Cell Wall Metabolism: 27, 17
- Transport, extracellular: 24, 42
- Tyrosine, Tryptophan, and Phenylalanine Metabolism: 23, 28
- Arginine and proline metabolism: 22, 28
- Purine and Pyrimidine Biosynthesis: 19, 30
- Alternate Carbon Metabolism: 19, 29
- Coenzyme B Biosynthesis: 18, 15
- tRNA charging: 17, 21
- Glycolysis / Gluconeogenesis: 13, 23
- Methanogenesis: 13, 64
- Valine, leucine, and isoleucine metabolism: 13, 20
- Tetrahydramethanopterin Biosynthesis: 12, 7
- Threonine and Lysine Metabolism: 10, 10
- Cell Envelope Biosynthesis: 10, 14
- Methionine Metabolism: 9, 10
- Histidine metabolism: 9, 10
- Vitamins and Cofactor Biosynthesis: 9, 10
- Cysteine Metabolism: 8, 12
- Central Metabolism: 8, 15
- Nucleotide Metabolism: 7, 5
- Folate Metabolism: 7, 4
- Amino Acid Metabolism: 6, 11
- Alanine and Aspartate Metabolism: 5, 9
- Glycine, serine, alanine, and threonine metabolism: 5, 3
- Pyruvate metabolism: 5, 5
- Anaplerotic Reactions: 5, 5
- Citric Acid Cycle: 5, 9
- Oxidative Phosphorylation: 5, 18
- Coenzyme M Biosynthesis: 4, 2
- Glutamate metabolism: 4, 12
- NAD Metabolism: 4, 4
- Glycine and Serine Metabolism: 4, 6
- Carbohydrate Metabolism: 3, 3
- Fructose and mannose metabolism: 3, 7
- Purine metabolism: 3, 3
- Pyrimidine metabolism: 3, 4
- Glyoxylate and dicarboxylate metabolism: 2, 1
- Inositol phosphate metabolism: 2, 3
- Aminosugar metabolism: 2, 2
- Nucleotides: 2, 2
- Biomass and maintenance functions: 2, 1
- ROS Detoxification: 2, 3
- Tryptophan metabolism: 2, 6
- Thiamine metabolism: 2, 2
- Riboflavin metabolism: 2, 2
- beta-Alanine metabolism: 1, 1
- TCA cycle: 1, 2
- Glutathione metabolism: 1, 1
- Alternate Carbon: 1, 1
- Pyruvate Met: 1, 1
- IMP Biosynthesis: 1, 1
- Glycerolipid metabolism: 1, 2
- Redox Metabolism: 1, 1
- Galactose metabolism: 1, 1
- Aminosugars metabolism: 1, 3
- Pentose and glucuronate interconversions: 1, 1
- Energy Production and Conversion: 1, 1
- Aminoacyl-tRNA biosynthesis: 1, 1
- Pentose phosphate pathway: 1, 1
- Murein Biosynthesis: 1, 1
- Cholesterol metabolism: 1, 5
- Sterol Biosynthesis: 1, 1
- Amino sugar and nucleotide sugar metabolism: 1, 1
- Glycerophospholipid metabolism: 1, 1
- Tyrosine metabolism: 1, 1
- Methionine and cysteine metabolism: 1, 1
- Nitrogen metabolism: 1, 1
- Nucleotide interconversion: 1, 1
- Respiration: 1, 1
- Purine synthesis: 1, 1
- Sulfur metabolism: 1, 1
- Nicotinate and nicotinamide metabolism: 1, 1
- Methylglyoxal Metabolism: 1, 1
- Butanoate metabolism: 1, 1
- Photorespiration/Glyoxylate Degredation: 1, 1
- Secondary transporters: 1, 3
- Transport of unknown mechanism: 1, 2
- Phenylalanine, tyrosine and tryptophan biosynthesis: 1, 2
- Amino acids and related molecules: 1, 1
- Valine, leucine and isoleucine biosynthesis: 1, 0
- Vitamin B2 metabolism: 1, 1
- Biotin metabolism: 1, 1
- Cofactor and Prosthetic Group Biosynthesis, Porphyrin and Chlorophyll Metabolism: 1, 8
- Porphyrin and chlorophyll metabolism: 1, 1
- Heme synthesis: 1, 2
- Tetrahydrobiopterin: 1, 1
- Vitamin B12 metabolism: 1, 1

Biomass reaction Biomass rxn – lipid component: 0.057 2-O-(3'-hydroxy)phytanyl-3-O-phytanyl-sn-glycero-l-phosphoethanolamine + 0.214 2-O-(3'-hydroxy)phytanyl-3-O-phytanyl-sn-glycerol-1-phospho-3'-sn-glycerol + 0.287 2-O-(3'-hydroxyl)phytanyl-3-O-phytanyl-sn-glycero-1-phospho-myo-inositol + 0.244 2-O-(3'-hydroxy)phytanyl-3-O-phytanyl-sn-glycero-l-phosphoserine + 0.005 2,3-O-phytanyl-sn-glycero-1-phosphoethanolamine + 0.005 2,3-di-O-phytanyl-sn-glycerol-1-phospho-3'-sn-glycerol + 0.027 2,3-O-phytanyl-sn-glycero-1-phospho-myo-inositol + 0.011 2,3-O-phytanyl-sn-glycero-1-phosphoserine + 0.148 glucosaminyl archaetidyl-myo-inositol => Biomass – lipid component

Biomass reaction Biomass rxn – overall component (assumed GAM same as Barkeri model for now): 65 ATP + 0.01 Biomass – carbohydrate component + 0.04 Biomass – DNA component + 65 H2O + 0.05 Biomass – lipid component + 0.63 Biomass – protein component + 0.24 Biomass – RNA component + 0.04 Biomass – trace component => 65 ADP + Biomass + 65 H+ + 65 Phosphate